Glycerophospholipid metabolism in Saccharomyces cerevisiae S288C (part 2 of 5)
Subsystem of The Consensus Genome-Scale Metabolic Model of Yeast (ankueken/concordant_complexes), a genome-scale metabolic model of Saccharomyces cerevisiae S288C. It holds 572 reactions and 41 genes.

126. 1-acyl-sn-glycerol-3-phosphate acyltransferase (1-18:1, 2-18:1), lipid particle (r_2343)
   oleoyl-CoA + 1-acyl-sn-glycerol 3-phosphate (18:1) -> CoA + phosphatidate (1-18:1, 2-18:1)  (lipid particle)
   Genes: SLC1 [YDL052C] or TGL4 [YKR089C] or TGL5 [YOR081C]

127. dihydroxyacetone phosphate acyltransferase (16:0), lipid particle (r_2320)
   dihydroxyacetone phosphate + 2 H+ + palmitoyl-CoA -> CoA + acylglycerone phosphate (16:0)  (lipid particle)
   Genes: GPT2 [YKR067W]
   Note: NOTES: model.S(605,1012) curated (PR #222)

128. acyl dhap reductase (16:0), lipid particle (r_2328)
   H+ + acylglycerone phosphate (16:0) + NADPH -> 1-acyl-sn-glycerol 3-phosphate (16:0) + NADP(+)  (lipid particle)
   Genes: AYR1 [YIL124W]

129. dihydroxyacetone phosphate acyltransferase (16:1), lipid particle (r_2321)
   dihydroxyacetone phosphate + 2 H+ + palmitoleoyl-CoA(4-) -> CoA + acylglycerone phosphate (16:1)  (lipid particle)
   Genes: GPT2 [YKR067W]
   Note: NOTES: model.S(605,1013) curated (PR #222)

130. acyl dhap reductase (16:1), lipid particle (r_2329)
   H+ + acylglycerone phosphate (16:1) + NADPH -> 1-acyl-sn-glycerol 3-phosphate (16:1) + NADP(+)  (lipid particle)
   Genes: AYR1 [YIL124W]

131. dihydroxyacetone phosphate acyltransferase (18:0), lipid particle (r_2322)
   dihydroxyacetone phosphate + 2 H+ + stearoyl-CoA -> CoA + acylglycerone phosphate (18:0)  (lipid particle)
   Genes: GPT2 [YKR067W]
   Note: NOTES: model.S(605,1014) curated (PR #222)

132. acyl dhap reductase (18:0), lipid particle (r_2330)
   H+ + acylglycerone phosphate (18:0) + NADPH -> 1-acyl-sn-glycerol 3-phosphate (18:0) + NADP(+)  (lipid particle)
   Genes: AYR1 [YIL124W]

133. dihydroxyacetone phosphate acyltransferase (18:1), lipid particle (r_2323)
   dihydroxyacetone phosphate + 2 H+ + oleoyl-CoA -> CoA + acylglycerone phosphate (18:1)  (lipid particle)
   Genes: GPT2 [YKR067W]
   Note: NOTES: model.S(605,1015) curated (PR #222)

134. acyl dhap reductase (18:1), lipid particle (r_2331)
   H+ + acylglycerone phosphate (18:1) + NADPH -> 1-acyl-sn-glycerol 3-phosphate (18:1) + NADP(+)  (lipid particle)
   Genes: AYR1 [YIL124W]

135. CDP-diacylglycerol synthase (1-16:0, 2-16:1), mitochondrial membrane (r_2440)
   phosphatidate (1-16:0, 2-16:1) + CTP + H+ <-> diphosphate + CDP-diacylglycerol (1-16:0, 2-16:1)  (mitochondrial membrane)
   Genes: CDS1 [YBR029C]

136. phosphatidylglycerolphosphate synthase (1-16:0, 2-16:1), mitochondrial membrane (r_2536)
   CDP-diacylglycerol (1-16:0, 2-16:1) + glycerol 3-phosphate -> CMP + 3-(3-sn-phosphatidyl)-sn-glycerol 1-phosphate (1-16:0, 2-16:1)  (mitochondrial membrane)
   Genes: PGS1 [YCL004W]
   Note: NOTES: model.S(1588,1228) curated (PR #222)

137. PGP phosphatase (1-16:0, 2-16:1), mitochondrial membrane (r_2542)
   3-(3-sn-phosphatidyl)-sn-glycerol 1-phosphate (1-16:0, 2-16:1) + H2O -> 2 H+ + phosphatidylglycerol (1-16:0, 2-16:1) + phosphate  (mitochondrial membrane)
   Genes: GEP4 [YHR100C]
   Note: NOTES: model.S(1588,1234) curated (PR #222)

138. CL synthase (1-16:0, 2-16:1, 3-16:0, 4-16:1), mitochondrial membrane (r_2548)
   CDP-diacylglycerol (1-16:0, 2-16:1) + phosphatidylglycerol (1-16:0, 2-16:1) -> 2 H+ + CMP + cardiolipin (1-16:0, 2-16:1, 3-16:0, 4-16:1)  (mitochondrial membrane)
   Genes: CRD1 [YDL142C]
   Note: NOTES: model.S(1588,1240) curated (PR #222)

139. CL (1-16:0, 2-16:1, 3-16:0, 4-16:1) phospholipase (1-position), mitochondrial membrane (r_2584)
   H2O + cardiolipin (1-16:0, 2-16:1, 3-16:0, 4-16:1) -> H+ + monolysocardiolipin (2-16:1, 3-16:0, 4-16:1) + palmitate  (mitochondrial membrane)
   Genes: CLD1 [YGR110W]

140. MLCL (2-16:1, 3-16:0, 4-16:1):PC (1-16:0, 2-16:1) acyltransferase, mitochondrial membrane (r_2620)
   monolysocardiolipin (2-16:1, 3-16:0, 4-16:1) + phosphatidylcholine (1-16:0, 2-16:1) <-> cardiolipin (1-16:1, 2-16:1, 3-16:0, 4-16:1) + 1-acylglycerophosphocholine (16:0)  (mitochondrial membrane)
   Genes: TAZ1 [YPR140W]

141. CL (1-16:1, 2-16:1, 3-16:0, 4-16:1) phospholipase (3-position), mitochondrial membrane (r_2605)
   H2O + cardiolipin (1-16:1, 2-16:1, 3-16:0, 4-16:1) -> H+ + palmitate + monolysocardiolipin (1-16:1, 2-16:1, 4-16:1)  (mitochondrial membrane)
   Genes: CLD1 [YGR110W]

142. MLCL (1-16:1, 2-16:1, 4-16:1):PC (1-16:0, 2-16:1) acyltransferase, mitochondrial membrane (r_2732)
   monolysocardiolipin (1-16:1, 2-16:1, 4-16:1) + phosphatidylcholine (1-16:0, 2-16:1) <-> cardiolipin (1-16:1, 2-16:1, 3-16:1, 4-16:1) + 1-acylglycerophosphocholine (16:0)  (mitochondrial membrane)
   Genes: TAZ1 [YPR140W]

143. MLCL (2-16:1, 3-16:1, 4-16:1):PC (1-16:0, 2-16:1) acyltransferase, mitochondrial membrane (r_2628)
   monolysocardiolipin (2-16:1, 3-16:1, 4-16:1) + phosphatidylcholine (1-16:0, 2-16:1) <-> cardiolipin (1-16:1, 2-16:1, 3-16:1, 4-16:1) + 1-acylglycerophosphocholine (16:0)  (mitochondrial membrane)
   Genes: TAZ1 [YPR140W]

144. MLCL (2-16:1, 3-16:1, 4-16:1):PC (1-16:1, 2-16:1) acyltransferase, mitochondrial membrane (r_2629)
   monolysocardiolipin (2-16:1, 3-16:1, 4-16:1) + phosphatidylcholine (1-16:1, 2-16:1) <-> cardiolipin (1-16:1, 2-16:1, 3-16:1, 4-16:1) + 1-acylglycerophosphocholine (16:1)  (mitochondrial membrane)
   Genes: TAZ1 [YPR140W]

145. MLCL (2-16:1, 3-16:1, 4-16:1):PC (1-18:0, 2-16:1) acyltransferase, mitochondrial membrane (r_2630)
   monolysocardiolipin (2-16:1, 3-16:1, 4-16:1) + phosphatidylcholine (1-18:0, 2-16:1) <-> cardiolipin (1-16:1, 2-16:1, 3-16:1, 4-16:1) + 1-acylglycerophosphocholine (18:0)  (mitochondrial membrane)
   Genes: TAZ1 [YPR140W]

146. MLCL (2-16:1, 3-16:1, 4-16:1):PC (1-18:1, 2-16:1) acyltransferase, mitochondrial membrane (r_2631)
   monolysocardiolipin (2-16:1, 3-16:1, 4-16:1) + phosphatidylcholine (1-18:1, 2-16:1) <-> cardiolipin (1-16:1, 2-16:1, 3-16:1, 4-16:1) + 1-acylglycerophosphocholine (18:1)  (mitochondrial membrane)
   Genes: TAZ1 [YPR140W]

147. MLCL (1-16:1, 2-16:1, 4-16:1):PC (1-16:1, 2-16:1) acyltransferase, mitochondrial membrane (r_2733)
   monolysocardiolipin (1-16:1, 2-16:1, 4-16:1) + phosphatidylcholine (1-16:1, 2-16:1) <-> cardiolipin (1-16:1, 2-16:1, 3-16:1, 4-16:1) + 1-acylglycerophosphocholine (16:1)  (mitochondrial membrane)
   Genes: TAZ1 [YPR140W]

148. MLCL (1-16:1, 2-16:1, 4-16:1):PC (1-18:0, 2-16:1) acyltransferase, mitochondrial membrane (r_2734)
   monolysocardiolipin (1-16:1, 2-16:1, 4-16:1) + phosphatidylcholine (1-18:0, 2-16:1) <-> cardiolipin (1-16:1, 2-16:1, 3-16:1, 4-16:1) + 1-acylglycerophosphocholine (18:0)  (mitochondrial membrane)
   Genes: TAZ1 [YPR140W]

149. MLCL (1-16:1, 2-16:1, 4-16:1):PC (1-18:1, 2-16:1) acyltransferase, mitochondrial membrane (r_2735)
   monolysocardiolipin (1-16:1, 2-16:1, 4-16:1) + phosphatidylcholine (1-18:1, 2-16:1) <-> cardiolipin (1-16:1, 2-16:1, 3-16:1, 4-16:1) + 1-acylglycerophosphocholine (18:1)  (mitochondrial membrane)
   Genes: TAZ1 [YPR140W]

150. MLCL (2-16:1, 3-16:0, 4-16:1):PC (1-18:1, 2-16:1) acyltransferase, mitochondrial membrane (r_2623)
   monolysocardiolipin (2-16:1, 3-16:0, 4-16:1) + phosphatidylcholine (1-18:1, 2-16:1) <-> cardiolipin (1-16:1, 2-16:1, 3-16:0, 4-16:1) + 1-acylglycerophosphocholine (18:1)  (mitochondrial membrane)
   Genes: TAZ1 [YPR140W]

151. MLCL (2-16:1, 3-16:0, 4-16:1):PC (1-16:1, 2-16:1) acyltransferase, mitochondrial membrane (r_2621)
   monolysocardiolipin (2-16:1, 3-16:0, 4-16:1) + phosphatidylcholine (1-16:1, 2-16:1) <-> cardiolipin (1-16:1, 2-16:1, 3-16:0, 4-16:1) + 1-acylglycerophosphocholine (16:1)  (mitochondrial membrane)
   Genes: TAZ1 [YPR140W]

152. MLCL (2-16:1, 3-16:0, 4-16:1):PC (1-18:0, 2-16:1) acyltransferase, mitochondrial membrane (r_2622)
   monolysocardiolipin (2-16:1, 3-16:0, 4-16:1) + phosphatidylcholine (1-18:0, 2-16:1) <-> cardiolipin (1-16:1, 2-16:1, 3-16:0, 4-16:1) + 1-acylglycerophosphocholine (18:0)  (mitochondrial membrane)
   Genes: TAZ1 [YPR140W]

153. MLCL (2-16:1, 3-16:0, 4-16:1):PC (1-18:0, 2-18:1) acyltransferase, mitochondrial membrane (r_2626)
   monolysocardiolipin (2-16:1, 3-16:0, 4-16:1) + phosphatidylcholine (1-18:0, 2-18:1) <-> cardiolipin (1-18:1, 2-16:1, 3-16:0, 4-16:1) + 1-acylglycerophosphocholine (18:0)  (mitochondrial membrane)
   Genes: TAZ1 [YPR140W]

154. CL (1-18:1, 2-16:1, 3-16:0, 4-16:1) phospholipase (3-position), mitochondrial membrane (r_2611)
   H2O + cardiolipin (1-18:1, 2-16:1, 3-16:0, 4-16:1) -> H+ + palmitate + monolysocardiolipin (1-18:1, 2-16:1, 4-16:1)  (mitochondrial membrane)
   Genes: CLD1 [YGR110W]

155. MLCL (1-18:1, 2-16:1, 4-16:1):PC (1-16:0, 2-16:1) acyltransferase, mitochondrial membrane (r_2764)
   monolysocardiolipin (1-18:1, 2-16:1, 4-16:1) + phosphatidylcholine (1-16:0, 2-16:1) <-> cardiolipin (1-18:1, 2-16:1, 3-16:1, 4-16:1) + 1-acylglycerophosphocholine (16:0)  (mitochondrial membrane)
   Genes: TAZ1 [YPR140W]

156. MLCL (2-16:1, 3-16:1, 4-16:1):PC (1-16:0, 2-18:1) acyltransferase, mitochondrial membrane (r_2632)
   monolysocardiolipin (2-16:1, 3-16:1, 4-16:1) + phosphatidylcholine (1-16:0, 2-18:1) <-> cardiolipin (1-18:1, 2-16:1, 3-16:1, 4-16:1) + 1-acylglycerophosphocholine (16:0)  (mitochondrial membrane)
   Genes: TAZ1 [YPR140W]

157. MLCL (2-16:1, 3-16:1, 4-16:1):PC (1-16:1, 2-18:1) acyltransferase, mitochondrial membrane (r_2633)
   monolysocardiolipin (2-16:1, 3-16:1, 4-16:1) + phosphatidylcholine (1-16:1, 2-18:1) <-> cardiolipin (1-18:1, 2-16:1, 3-16:1, 4-16:1) + 1-acylglycerophosphocholine (16:1)  (mitochondrial membrane)
   Genes: TAZ1 [YPR140W]

158. MLCL (2-16:1, 3-16:1, 4-16:1):PC (1-18:0, 2-18:1) acyltransferase, mitochondrial membrane (r_2634)
   monolysocardiolipin (2-16:1, 3-16:1, 4-16:1) + phosphatidylcholine (1-18:0, 2-18:1) <-> cardiolipin (1-18:1, 2-16:1, 3-16:1, 4-16:1) + 1-acylglycerophosphocholine (18:0)  (mitochondrial membrane)
   Genes: TAZ1 [YPR140W]

159. MLCL (2-16:1, 3-16:1, 4-16:1):PC (1-18:1, 2-18:1) acyltransferase, mitochondrial membrane (r_2635)
   monolysocardiolipin (2-16:1, 3-16:1, 4-16:1) + phosphatidylcholine (1-18:1, 2-18:1) <-> cardiolipin (1-18:1, 2-16:1, 3-16:1, 4-16:1) + 1-acylglycerophosphocholine (18:1)  (mitochondrial membrane)
   Genes: TAZ1 [YPR140W]

160. MLCL (1-18:1, 2-16:1, 4-16:1):PC (1-16:1, 2-16:1) acyltransferase, mitochondrial membrane (r_2765)
   monolysocardiolipin (1-18:1, 2-16:1, 4-16:1) + phosphatidylcholine (1-16:1, 2-16:1) <-> cardiolipin (1-18:1, 2-16:1, 3-16:1, 4-16:1) + 1-acylglycerophosphocholine (16:1)  (mitochondrial membrane)
   Genes: TAZ1 [YPR140W]

161. MLCL (1-18:1, 2-16:1, 4-16:1):PC (1-18:0, 2-16:1) acyltransferase, mitochondrial membrane (r_2766)
   monolysocardiolipin (1-18:1, 2-16:1, 4-16:1) + phosphatidylcholine (1-18:0, 2-16:1) <-> cardiolipin (1-18:1, 2-16:1, 3-16:1, 4-16:1) + 1-acylglycerophosphocholine (18:0)  (mitochondrial membrane)
   Genes: TAZ1 [YPR140W]

162. MLCL (1-18:1, 2-16:1, 4-16:1):PC (1-18:1, 2-16:1) acyltransferase, mitochondrial membrane (r_2767)
   monolysocardiolipin (1-18:1, 2-16:1, 4-16:1) + phosphatidylcholine (1-18:1, 2-16:1) <-> cardiolipin (1-18:1, 2-16:1, 3-16:1, 4-16:1) + 1-acylglycerophosphocholine (18:1)  (mitochondrial membrane)
   Genes: TAZ1 [YPR140W]

163. MLCL (2-16:1, 3-16:0, 4-16:1):PC (1-18:1, 2-18:1) acyltransferase, mitochondrial membrane (r_2627)
   monolysocardiolipin (2-16:1, 3-16:0, 4-16:1) + phosphatidylcholine (1-18:1, 2-18:1) <-> cardiolipin (1-18:1, 2-16:1, 3-16:0, 4-16:1) + 1-acylglycerophosphocholine (18:1)  (mitochondrial membrane)
   Genes: TAZ1 [YPR140W]

164. MLCL (2-16:1, 3-16:0, 4-16:1):PC (1-16:0, 2-18:1) acyltransferase, mitochondrial membrane (r_2624)
   monolysocardiolipin (2-16:1, 3-16:0, 4-16:1) + phosphatidylcholine (1-16:0, 2-18:1) <-> cardiolipin (1-18:1, 2-16:1, 3-16:0, 4-16:1) + 1-acylglycerophosphocholine (16:0)  (mitochondrial membrane)
   Genes: TAZ1 [YPR140W]

165. MLCL (2-16:1, 3-16:0, 4-16:1):PC (1-16:1, 2-18:1) acyltransferase, mitochondrial membrane (r_2625)
   monolysocardiolipin (2-16:1, 3-16:0, 4-16:1) + phosphatidylcholine (1-16:1, 2-18:1) <-> cardiolipin (1-18:1, 2-16:1, 3-16:0, 4-16:1) + 1-acylglycerophosphocholine (16:1)  (mitochondrial membrane)
   Genes: TAZ1 [YPR140W]

166. MLCL (2-16:1, 3-18:0, 4-16:1):PC (1-16:1, 2-16:1) acyltransferase, mitochondrial membrane (r_2637)
   monolysocardiolipin (2-16:1, 3-18:0, 4-16:1) + phosphatidylcholine (1-16:1, 2-16:1) <-> cardiolipin (1-16:1, 2-16:1, 3-18:0, 4-16:1) + 1-acylglycerophosphocholine (16:1)  (mitochondrial membrane)
   Genes: TAZ1 [YPR140W]

167. CL (1-16:1, 2-16:1, 3-18:0, 4-16:1) phospholipase (3-position), mitochondrial membrane (r_2606)
   H2O + cardiolipin (1-16:1, 2-16:1, 3-18:0, 4-16:1) -> H+ + stearate + monolysocardiolipin (1-16:1, 2-16:1, 4-16:1)  (mitochondrial membrane)
   Genes: CLD1 [YGR110W]

168. MLCL (1-16:1, 2-16:1, 4-16:1):PC (1-16:0, 2-18:1) acyltransferase, mitochondrial membrane (r_2736)
   monolysocardiolipin (1-16:1, 2-16:1, 4-16:1) + phosphatidylcholine (1-16:0, 2-18:1) <-> cardiolipin (1-16:1, 2-16:1, 3-18:1, 4-16:1) + 1-acylglycerophosphocholine (16:0)  (mitochondrial membrane)
   Genes: TAZ1 [YPR140W]

169. MLCL (2-16:1, 3-18:1, 4-16:1):PC (1-16:0, 2-16:1) acyltransferase, mitochondrial membrane (r_2644)
   monolysocardiolipin (2-16:1, 3-18:1, 4-16:1) + phosphatidylcholine (1-16:0, 2-16:1) <-> cardiolipin (1-16:1, 2-16:1, 3-18:1, 4-16:1) + 1-acylglycerophosphocholine (16:0)  (mitochondrial membrane)
   Genes: TAZ1 [YPR140W]

170. MLCL (2-16:1, 3-18:1, 4-16:1):PC (1-16:1, 2-16:1) acyltransferase, mitochondrial membrane (r_2645)
   monolysocardiolipin (2-16:1, 3-18:1, 4-16:1) + phosphatidylcholine (1-16:1, 2-16:1) <-> cardiolipin (1-16:1, 2-16:1, 3-18:1, 4-16:1) + 1-acylglycerophosphocholine (16:1)  (mitochondrial membrane)
   Genes: TAZ1 [YPR140W]

171. MLCL (2-16:1, 3-18:1, 4-16:1):PC (1-18:0, 2-16:1) acyltransferase, mitochondrial membrane (r_2646)
   monolysocardiolipin (2-16:1, 3-18:1, 4-16:1) + phosphatidylcholine (1-18:0, 2-16:1) <-> cardiolipin (1-16:1, 2-16:1, 3-18:1, 4-16:1) + 1-acylglycerophosphocholine (18:0)  (mitochondrial membrane)
   Genes: TAZ1 [YPR140W]

172. MLCL (2-16:1, 3-18:1, 4-16:1):PC (1-18:1, 2-16:1) acyltransferase, mitochondrial membrane (r_2647)
   monolysocardiolipin (2-16:1, 3-18:1, 4-16:1) + phosphatidylcholine (1-18:1, 2-16:1) <-> cardiolipin (1-16:1, 2-16:1, 3-18:1, 4-16:1) + 1-acylglycerophosphocholine (18:1)  (mitochondrial membrane)
   Genes: TAZ1 [YPR140W]

173. MLCL (1-16:1, 2-16:1, 4-16:1):PC (1-16:1, 2-18:1) acyltransferase, mitochondrial membrane (r_2737)
   monolysocardiolipin (1-16:1, 2-16:1, 4-16:1) + phosphatidylcholine (1-16:1, 2-18:1) <-> cardiolipin (1-16:1, 2-16:1, 3-18:1, 4-16:1) + 1-acylglycerophosphocholine (16:1)  (mitochondrial membrane)
   Genes: TAZ1 [YPR140W]

174. MLCL (1-16:1, 2-16:1, 4-16:1):PC (1-18:0, 2-18:1) acyltransferase, mitochondrial membrane (r_2738)
   monolysocardiolipin (1-16:1, 2-16:1, 4-16:1) + phosphatidylcholine (1-18:0, 2-18:1) <-> cardiolipin (1-16:1, 2-16:1, 3-18:1, 4-16:1) + 1-acylglycerophosphocholine (18:0)  (mitochondrial membrane)
   Genes: TAZ1 [YPR140W]

175. MLCL (1-16:1, 2-16:1, 4-16:1):PC (1-18:1, 2-18:1) acyltransferase, mitochondrial membrane (r_2739)
   monolysocardiolipin (1-16:1, 2-16:1, 4-16:1) + phosphatidylcholine (1-18:1, 2-18:1) <-> cardiolipin (1-16:1, 2-16:1, 3-18:1, 4-16:1) + 1-acylglycerophosphocholine (18:1)  (mitochondrial membrane)
   Genes: TAZ1 [YPR140W]

176. MLCL (2-16:1, 3-18:0, 4-16:1):PC (1-18:1, 2-16:1) acyltransferase, mitochondrial membrane (r_2639)
   monolysocardiolipin (2-16:1, 3-18:0, 4-16:1) + phosphatidylcholine (1-18:1, 2-16:1) <-> cardiolipin (1-16:1, 2-16:1, 3-18:0, 4-16:1) + 1-acylglycerophosphocholine (18:1)  (mitochondrial membrane)
   Genes: TAZ1 [YPR140W]

177. MLCL (2-16:1, 3-18:0, 4-16:1):PC (1-16:0, 2-16:1) acyltransferase, mitochondrial membrane (r_2636)
   monolysocardiolipin (2-16:1, 3-18:0, 4-16:1) + phosphatidylcholine (1-16:0, 2-16:1) <-> cardiolipin (1-16:1, 2-16:1, 3-18:0, 4-16:1) + 1-acylglycerophosphocholine (16:0)  (mitochondrial membrane)
   Genes: TAZ1 [YPR140W]

178. MLCL (2-16:1, 3-18:0, 4-16:1):PC (1-18:0, 2-16:1) acyltransferase, mitochondrial membrane (r_2638)
   monolysocardiolipin (2-16:1, 3-18:0, 4-16:1) + phosphatidylcholine (1-18:0, 2-16:1) <-> cardiolipin (1-16:1, 2-16:1, 3-18:0, 4-16:1) + 1-acylglycerophosphocholine (18:0)  (mitochondrial membrane)
   Genes: TAZ1 [YPR140W]

179. MLCL (2-16:1, 3-18:0, 4-16:1):PC (1-18:0, 2-18:1) acyltransferase, mitochondrial membrane (r_2642)
   monolysocardiolipin (2-16:1, 3-18:0, 4-16:1) + phosphatidylcholine (1-18:0, 2-18:1) <-> cardiolipin (1-18:1, 2-16:1, 3-18:0, 4-16:1) + 1-acylglycerophosphocholine (18:0)  (mitochondrial membrane)
   Genes: TAZ1 [YPR140W]

180. CL (1-18:1, 2-16:1, 3-18:0, 4-16:1) phospholipase (3-position), mitochondrial membrane (r_2612)
   H2O + cardiolipin (1-18:1, 2-16:1, 3-18:0, 4-16:1) -> H+ + stearate + monolysocardiolipin (1-18:1, 2-16:1, 4-16:1)  (mitochondrial membrane)
   Genes: CLD1 [YGR110W]

181. MLCL (1-18:1, 2-16:1, 4-16:1):PC (1-16:0, 2-18:1) acyltransferase, mitochondrial membrane (r_2768)
   monolysocardiolipin (1-18:1, 2-16:1, 4-16:1) + phosphatidylcholine (1-16:0, 2-18:1) <-> cardiolipin (1-18:1, 2-16:1, 3-18:1, 4-16:1) + 1-acylglycerophosphocholine (16:0)  (mitochondrial membrane)
   Genes: TAZ1 [YPR140W]

182. MLCL (2-16:1, 3-18:1, 4-16:1):PC (1-16:0, 2-18:1) acyltransferase, mitochondrial membrane (r_2648)
   monolysocardiolipin (2-16:1, 3-18:1, 4-16:1) + phosphatidylcholine (1-16:0, 2-18:1) <-> cardiolipin (1-18:1, 2-16:1, 3-18:1, 4-16:1) + 1-acylglycerophosphocholine (16:0)  (mitochondrial membrane)
   Genes: TAZ1 [YPR140W]

183. MLCL (2-16:1, 3-18:1, 4-16:1):PC (1-16:1, 2-18:1) acyltransferase, mitochondrial membrane (r_2649)
   monolysocardiolipin (2-16:1, 3-18:1, 4-16:1) + phosphatidylcholine (1-16:1, 2-18:1) <-> cardiolipin (1-18:1, 2-16:1, 3-18:1, 4-16:1) + 1-acylglycerophosphocholine (16:1)  (mitochondrial membrane)
   Genes: TAZ1 [YPR140W]

184. MLCL (2-16:1, 3-18:1, 4-16:1):PC (1-18:0, 2-18:1) acyltransferase, mitochondrial membrane (r_2650)
   monolysocardiolipin (2-16:1, 3-18:1, 4-16:1) + phosphatidylcholine (1-18:0, 2-18:1) <-> cardiolipin (1-18:1, 2-16:1, 3-18:1, 4-16:1) + 1-acylglycerophosphocholine (18:0)  (mitochondrial membrane)
   Genes: TAZ1 [YPR140W]

185. MLCL (2-16:1, 3-18:1, 4-16:1):PC (1-18:1, 2-18:1) acyltransferase, mitochondrial membrane (r_2651)
   monolysocardiolipin (2-16:1, 3-18:1, 4-16:1) + phosphatidylcholine (1-18:1, 2-18:1) <-> cardiolipin (1-18:1, 2-16:1, 3-18:1, 4-16:1) + 1-acylglycerophosphocholine (18:1)  (mitochondrial membrane)
   Genes: TAZ1 [YPR140W]

186. MLCL (1-18:1, 2-16:1, 4-16:1):PC (1-16:1, 2-18:1) acyltransferase, mitochondrial membrane (r_2769)
   monolysocardiolipin (1-18:1, 2-16:1, 4-16:1) + phosphatidylcholine (1-16:1, 2-18:1) <-> cardiolipin (1-18:1, 2-16:1, 3-18:1, 4-16:1) + 1-acylglycerophosphocholine (16:1)  (mitochondrial membrane)
   Genes: TAZ1 [YPR140W]

187. MLCL (1-18:1, 2-16:1, 4-16:1):PC (1-18:0, 2-18:1) acyltransferase, mitochondrial membrane (r_2770)
   monolysocardiolipin (1-18:1, 2-16:1, 4-16:1) + phosphatidylcholine (1-18:0, 2-18:1) <-> cardiolipin (1-18:1, 2-16:1, 3-18:1, 4-16:1) + 1-acylglycerophosphocholine (18:0)  (mitochondrial membrane)
   Genes: TAZ1 [YPR140W]

188. MLCL (1-18:1, 2-16:1, 4-16:1):PC (1-18:1, 2-18:1) acyltransferase, mitochondrial membrane (r_2771)
   monolysocardiolipin (1-18:1, 2-16:1, 4-16:1) + phosphatidylcholine (1-18:1, 2-18:1) <-> cardiolipin (1-18:1, 2-16:1, 3-18:1, 4-16:1) + 1-acylglycerophosphocholine (18:1)  (mitochondrial membrane)
   Genes: TAZ1 [YPR140W]

189. MLCL (2-16:1, 3-18:0, 4-16:1):PC (1-18:1, 2-18:1) acyltransferase, mitochondrial membrane (r_2643)
   monolysocardiolipin (2-16:1, 3-18:0, 4-16:1) + phosphatidylcholine (1-18:1, 2-18:1) <-> cardiolipin (1-18:1, 2-16:1, 3-18:0, 4-16:1) + 1-acylglycerophosphocholine (18:1)  (mitochondrial membrane)
   Genes: TAZ1 [YPR140W]

190. MLCL (2-16:1, 3-18:0, 4-16:1):PC (1-16:0, 2-18:1) acyltransferase, mitochondrial membrane (r_2640)
   monolysocardiolipin (2-16:1, 3-18:0, 4-16:1) + phosphatidylcholine (1-16:0, 2-18:1) <-> cardiolipin (1-18:1, 2-16:1, 3-18:0, 4-16:1) + 1-acylglycerophosphocholine (16:0)  (mitochondrial membrane)
   Genes: TAZ1 [YPR140W]

191. MLCL (2-16:1, 3-18:0, 4-16:1):PC (1-16:1, 2-18:1) acyltransferase, mitochondrial membrane (r_2641)
   monolysocardiolipin (2-16:1, 3-18:0, 4-16:1) + phosphatidylcholine (1-16:1, 2-18:1) <-> cardiolipin (1-18:1, 2-16:1, 3-18:0, 4-16:1) + 1-acylglycerophosphocholine (16:1)  (mitochondrial membrane)
   Genes: TAZ1 [YPR140W]

192. MLCL (2-16:1, 3-16:0, 4-18:1):PC (1-16:1, 2-16:1) acyltransferase, mitochondrial membrane (r_2653)
   monolysocardiolipin (2-16:1, 3-16:0, 4-18:1) + phosphatidylcholine (1-16:1, 2-16:1) <-> cardiolipin (1-16:1, 2-16:1, 3-16:0, 4-18:1) + 1-acylglycerophosphocholine (16:1)  (mitochondrial membrane)
   Genes: TAZ1 [YPR140W]

193. CL (1-16:1, 2-16:1, 3-16:0, 4-18:1) phospholipase (3-position), mitochondrial membrane (r_2607)
   H2O + cardiolipin (1-16:1, 2-16:1, 3-16:0, 4-18:1) -> H+ + palmitate + monolysocardiolipin (1-16:1, 2-16:1, 4-18:1)  (mitochondrial membrane)
   Genes: CLD1 [YGR110W]

194. MLCL (1-16:1, 2-16:1, 4-18:1):PC (1-16:0, 2-16:1) acyltransferase, mitochondrial membrane (r_2740)
   monolysocardiolipin (1-16:1, 2-16:1, 4-18:1) + phosphatidylcholine (1-16:0, 2-16:1) <-> cardiolipin (1-16:1, 2-16:1, 3-16:1, 4-18:1) + 1-acylglycerophosphocholine (16:0)  (mitochondrial membrane)
   Genes: TAZ1 [YPR140W]

195. MLCL (2-16:1, 3-16:1, 4-18:1):PC (1-16:0, 2-16:1) acyltransferase, mitochondrial membrane (r_2660)
   monolysocardiolipin (2-16:1, 3-16:1, 4-18:1) + phosphatidylcholine (1-16:0, 2-16:1) <-> cardiolipin (1-16:1, 2-16:1, 3-16:1, 4-18:1) + 1-acylglycerophosphocholine (16:0)  (mitochondrial membrane)
   Genes: TAZ1 [YPR140W]

196. MLCL (2-16:1, 3-16:1, 4-18:1):PC (1-16:1, 2-16:1) acyltransferase, mitochondrial membrane (r_2661)
   monolysocardiolipin (2-16:1, 3-16:1, 4-18:1) + phosphatidylcholine (1-16:1, 2-16:1) <-> cardiolipin (1-16:1, 2-16:1, 3-16:1, 4-18:1) + 1-acylglycerophosphocholine (16:1)  (mitochondrial membrane)
   Genes: TAZ1 [YPR140W]

197. MLCL (2-16:1, 3-16:1, 4-18:1):PC (1-18:0, 2-16:1) acyltransferase, mitochondrial membrane (r_2662)
   monolysocardiolipin (2-16:1, 3-16:1, 4-18:1) + phosphatidylcholine (1-18:0, 2-16:1) <-> cardiolipin (1-16:1, 2-16:1, 3-16:1, 4-18:1) + 1-acylglycerophosphocholine (18:0)  (mitochondrial membrane)
   Genes: TAZ1 [YPR140W]

198. MLCL (2-16:1, 3-16:1, 4-18:1):PC (1-18:1, 2-16:1) acyltransferase, mitochondrial membrane (r_2663)
   monolysocardiolipin (2-16:1, 3-16:1, 4-18:1) + phosphatidylcholine (1-18:1, 2-16:1) <-> cardiolipin (1-16:1, 2-16:1, 3-16:1, 4-18:1) + 1-acylglycerophosphocholine (18:1)  (mitochondrial membrane)
   Genes: TAZ1 [YPR140W]

199. MLCL (1-16:1, 2-16:1, 4-18:1):PC (1-16:1, 2-16:1) acyltransferase, mitochondrial membrane (r_2741)
   monolysocardiolipin (1-16:1, 2-16:1, 4-18:1) + phosphatidylcholine (1-16:1, 2-16:1) <-> cardiolipin (1-16:1, 2-16:1, 3-16:1, 4-18:1) + 1-acylglycerophosphocholine (16:1)  (mitochondrial membrane)
   Genes: TAZ1 [YPR140W]

200. MLCL (1-16:1, 2-16:1, 4-18:1):PC (1-18:0, 2-16:1) acyltransferase, mitochondrial membrane (r_2742)
   monolysocardiolipin (1-16:1, 2-16:1, 4-18:1) + phosphatidylcholine (1-18:0, 2-16:1) <-> cardiolipin (1-16:1, 2-16:1, 3-16:1, 4-18:1) + 1-acylglycerophosphocholine (18:0)  (mitochondrial membrane)
   Genes: TAZ1 [YPR140W]

201. MLCL (1-16:1, 2-16:1, 4-18:1):PC (1-18:1, 2-16:1) acyltransferase, mitochondrial membrane (r_2743)
   monolysocardiolipin (1-16:1, 2-16:1, 4-18:1) + phosphatidylcholine (1-18:1, 2-16:1) <-> cardiolipin (1-16:1, 2-16:1, 3-16:1, 4-18:1) + 1-acylglycerophosphocholine (18:1)  (mitochondrial membrane)
   Genes: TAZ1 [YPR140W]

202. MLCL (2-16:1, 3-16:0, 4-18:1):PC (1-18:1, 2-16:1) acyltransferase, mitochondrial membrane (r_2655)
   monolysocardiolipin (2-16:1, 3-16:0, 4-18:1) + phosphatidylcholine (1-18:1, 2-16:1) <-> cardiolipin (1-16:1, 2-16:1, 3-16:0, 4-18:1) + 1-acylglycerophosphocholine (18:1)  (mitochondrial membrane)
   Genes: TAZ1 [YPR140W]

203. MLCL (2-16:1, 3-16:0, 4-18:1):PC (1-16:0, 2-16:1) acyltransferase, mitochondrial membrane (r_2652)
   monolysocardiolipin (2-16:1, 3-16:0, 4-18:1) + phosphatidylcholine (1-16:0, 2-16:1) <-> cardiolipin (1-16:1, 2-16:1, 3-16:0, 4-18:1) + 1-acylglycerophosphocholine (16:0)  (mitochondrial membrane)
   Genes: TAZ1 [YPR140W]

204. MLCL (2-16:1, 3-16:0, 4-18:1):PC (1-18:0, 2-16:1) acyltransferase, mitochondrial membrane (r_2654)
   monolysocardiolipin (2-16:1, 3-16:0, 4-18:1) + phosphatidylcholine (1-18:0, 2-16:1) <-> cardiolipin (1-16:1, 2-16:1, 3-16:0, 4-18:1) + 1-acylglycerophosphocholine (18:0)  (mitochondrial membrane)
   Genes: TAZ1 [YPR140W]

205. MLCL (2-16:1, 3-16:0, 4-18:1):PC (1-18:0, 2-18:1) acyltransferase, mitochondrial membrane (r_2658)
   monolysocardiolipin (2-16:1, 3-16:0, 4-18:1) + phosphatidylcholine (1-18:0, 2-18:1) <-> cardiolipin (1-18:1, 2-16:1, 3-16:0, 4-18:1) + 1-acylglycerophosphocholine (18:0)  (mitochondrial membrane)
   Genes: TAZ1 [YPR140W]

206. CL (1-18:1, 2-16:1, 3-16:0, 4-18:1) phospholipase (3-position), mitochondrial membrane (r_2613)
   H2O + cardiolipin (1-18:1, 2-16:1, 3-16:0, 4-18:1) -> H+ + palmitate + monolysocardiolipin (1-18:1, 2-16:1, 4-18:1)  (mitochondrial membrane)
   Genes: CLD1 [YGR110W]

207. MLCL (1-18:1, 2-16:1, 4-18:1):PC (1-16:0, 2-16:1) acyltransferase, mitochondrial membrane (r_2772)
   monolysocardiolipin (1-18:1, 2-16:1, 4-18:1) + phosphatidylcholine (1-16:0, 2-16:1) <-> cardiolipin (1-18:1, 2-16:1, 3-16:1, 4-18:1) + 1-acylglycerophosphocholine (16:0)  (mitochondrial membrane)
   Genes: TAZ1 [YPR140W]

208. MLCL (2-16:1, 3-16:1, 4-18:1):PC (1-16:0, 2-18:1) acyltransferase, mitochondrial membrane (r_2664)
   monolysocardiolipin (2-16:1, 3-16:1, 4-18:1) + phosphatidylcholine (1-16:0, 2-18:1) <-> cardiolipin (1-18:1, 2-16:1, 3-16:1, 4-18:1) + 1-acylglycerophosphocholine (16:0)  (mitochondrial membrane)
   Genes: TAZ1 [YPR140W]

209. MLCL (2-16:1, 3-16:1, 4-18:1):PC (1-16:1, 2-18:1) acyltransferase, mitochondrial membrane (r_2665)
   monolysocardiolipin (2-16:1, 3-16:1, 4-18:1) + phosphatidylcholine (1-16:1, 2-18:1) <-> cardiolipin (1-18:1, 2-16:1, 3-16:1, 4-18:1) + 1-acylglycerophosphocholine (16:1)  (mitochondrial membrane)
   Genes: TAZ1 [YPR140W]

210. MLCL (2-16:1, 3-16:1, 4-18:1):PC (1-18:0, 2-18:1) acyltransferase, mitochondrial membrane (r_2666)
   monolysocardiolipin (2-16:1, 3-16:1, 4-18:1) + phosphatidylcholine (1-18:0, 2-18:1) <-> cardiolipin (1-18:1, 2-16:1, 3-16:1, 4-18:1) + 1-acylglycerophosphocholine (18:0)  (mitochondrial membrane)
   Genes: TAZ1 [YPR140W]

211. MLCL (2-16:1, 3-16:1, 4-18:1):PC (1-18:1, 2-18:1) acyltransferase, mitochondrial membrane (r_2667)
   monolysocardiolipin (2-16:1, 3-16:1, 4-18:1) + phosphatidylcholine (1-18:1, 2-18:1) <-> cardiolipin (1-18:1, 2-16:1, 3-16:1, 4-18:1) + 1-acylglycerophosphocholine (18:1)  (mitochondrial membrane)
   Genes: TAZ1 [YPR140W]

212. MLCL (1-18:1, 2-16:1, 4-18:1):PC (1-16:1, 2-16:1) acyltransferase, mitochondrial membrane (r_2773)
   monolysocardiolipin (1-18:1, 2-16:1, 4-18:1) + phosphatidylcholine (1-16:1, 2-16:1) <-> cardiolipin (1-18:1, 2-16:1, 3-16:1, 4-18:1) + 1-acylglycerophosphocholine (16:1)  (mitochondrial membrane)
   Genes: TAZ1 [YPR140W]

213. MLCL (1-18:1, 2-16:1, 4-18:1):PC (1-18:0, 2-16:1) acyltransferase, mitochondrial membrane (r_2774)
   monolysocardiolipin (1-18:1, 2-16:1, 4-18:1) + phosphatidylcholine (1-18:0, 2-16:1) <-> cardiolipin (1-18:1, 2-16:1, 3-16:1, 4-18:1) + 1-acylglycerophosphocholine (18:0)  (mitochondrial membrane)
   Genes: TAZ1 [YPR140W]

214. MLCL (1-18:1, 2-16:1, 4-18:1):PC (1-18:1, 2-16:1) acyltransferase, mitochondrial membrane (r_2775)
   monolysocardiolipin (1-18:1, 2-16:1, 4-18:1) + phosphatidylcholine (1-18:1, 2-16:1) <-> cardiolipin (1-18:1, 2-16:1, 3-16:1, 4-18:1) + 1-acylglycerophosphocholine (18:1)  (mitochondrial membrane)
   Genes: TAZ1 [YPR140W]

215. MLCL (2-16:1, 3-16:0, 4-18:1):PC (1-18:1, 2-18:1) acyltransferase, mitochondrial membrane (r_2659)
   monolysocardiolipin (2-16:1, 3-16:0, 4-18:1) + phosphatidylcholine (1-18:1, 2-18:1) <-> cardiolipin (1-18:1, 2-16:1, 3-16:0, 4-18:1) + 1-acylglycerophosphocholine (18:1)  (mitochondrial membrane)
   Genes: TAZ1 [YPR140W]

216. MLCL (2-16:1, 3-16:0, 4-18:1):PC (1-16:0, 2-18:1) acyltransferase, mitochondrial membrane (r_2656)
   monolysocardiolipin (2-16:1, 3-16:0, 4-18:1) + phosphatidylcholine (1-16:0, 2-18:1) <-> cardiolipin (1-18:1, 2-16:1, 3-16:0, 4-18:1) + 1-acylglycerophosphocholine (16:0)  (mitochondrial membrane)
   Genes: TAZ1 [YPR140W]

217. MLCL (2-16:1, 3-16:0, 4-18:1):PC (1-16:1, 2-18:1) acyltransferase, mitochondrial membrane (r_2657)
   monolysocardiolipin (2-16:1, 3-16:0, 4-18:1) + phosphatidylcholine (1-16:1, 2-18:1) <-> cardiolipin (1-18:1, 2-16:1, 3-16:0, 4-18:1) + 1-acylglycerophosphocholine (16:1)  (mitochondrial membrane)
   Genes: TAZ1 [YPR140W]

218. MLCL (2-18:1, 3-16:0, 4-16:1):PC (1-16:1, 2-16:1) acyltransferase, mitochondrial membrane (r_2669)
   monolysocardiolipin (2-18:1, 3-16:0, 4-16:1) + phosphatidylcholine (1-16:1, 2-16:1) <-> cardiolipin (1-16:1, 2-18:1, 3-16:0, 4-16:1) + 1-acylglycerophosphocholine (16:1)  (mitochondrial membrane)
   Genes: TAZ1 [YPR140W]

219. CL (1-16:1, 2-18:1, 3-16:0, 4-16:1) phospholipase (3-position), mitochondrial membrane (r_2617)
   H2O + cardiolipin (1-16:1, 2-18:1, 3-16:0, 4-16:1) -> H+ + palmitate + monolysocardiolipin (1-16:1, 2-18:1, 4-16:1)  (mitochondrial membrane)
   Genes: CLD1 [YGR110W]

220. MLCL (1-16:1, 2-18:1, 4-16:1):PC (1-16:0, 2-16:1) acyltransferase, mitochondrial membrane (r_2796)
   monolysocardiolipin (1-16:1, 2-18:1, 4-16:1) + phosphatidylcholine (1-16:0, 2-16:1) <-> cardiolipin (1-16:1, 2-18:1, 3-16:1, 4-16:1) + 1-acylglycerophosphocholine (16:0)  (mitochondrial membrane)
   Genes: TAZ1 [YPR140W]

221. MLCL (2-18:1, 3-16:1, 4-16:1):PC (1-16:0, 2-16:1) acyltransferase, mitochondrial membrane (r_2676)
   monolysocardiolipin (2-18:1, 3-16:1, 4-16:1) + phosphatidylcholine (1-16:0, 2-16:1) <-> cardiolipin (1-16:1, 2-18:1, 3-16:1, 4-16:1) + 1-acylglycerophosphocholine (16:0)  (mitochondrial membrane)
   Genes: TAZ1 [YPR140W]

222. MLCL (2-18:1, 3-16:1, 4-16:1):PC (1-16:1, 2-16:1) acyltransferase, mitochondrial membrane (r_2677)
   monolysocardiolipin (2-18:1, 3-16:1, 4-16:1) + phosphatidylcholine (1-16:1, 2-16:1) <-> cardiolipin (1-16:1, 2-18:1, 3-16:1, 4-16:1) + 1-acylglycerophosphocholine (16:1)  (mitochondrial membrane)
   Genes: TAZ1 [YPR140W]

223. MLCL (2-18:1, 3-16:1, 4-16:1):PC (1-18:0, 2-16:1) acyltransferase, mitochondrial membrane (r_2678)
   monolysocardiolipin (2-18:1, 3-16:1, 4-16:1) + phosphatidylcholine (1-18:0, 2-16:1) <-> cardiolipin (1-16:1, 2-18:1, 3-16:1, 4-16:1) + 1-acylglycerophosphocholine (18:0)  (mitochondrial membrane)
   Genes: TAZ1 [YPR140W]

224. MLCL (2-18:1, 3-16:1, 4-16:1):PC (1-18:1, 2-16:1) acyltransferase, mitochondrial membrane (r_2679)
   monolysocardiolipin (2-18:1, 3-16:1, 4-16:1) + phosphatidylcholine (1-18:1, 2-16:1) <-> cardiolipin (1-16:1, 2-18:1, 3-16:1, 4-16:1) + 1-acylglycerophosphocholine (18:1)  (mitochondrial membrane)
   Genes: TAZ1 [YPR140W]

225. MLCL (1-16:1, 2-18:1, 4-16:1):PC (1-16:1, 2-16:1) acyltransferase, mitochondrial membrane (r_2797)
   monolysocardiolipin (1-16:1, 2-18:1, 4-16:1) + phosphatidylcholine (1-16:1, 2-16:1) <-> cardiolipin (1-16:1, 2-18:1, 3-16:1, 4-16:1) + 1-acylglycerophosphocholine (16:1)  (mitochondrial membrane)
   Genes: TAZ1 [YPR140W]

226. MLCL (1-16:1, 2-18:1, 4-16:1):PC (1-18:0, 2-16:1) acyltransferase, mitochondrial membrane (r_2798)
   monolysocardiolipin (1-16:1, 2-18:1, 4-16:1) + phosphatidylcholine (1-18:0, 2-16:1) <-> cardiolipin (1-16:1, 2-18:1, 3-16:1, 4-16:1) + 1-acylglycerophosphocholine (18:0)  (mitochondrial membrane)
   Genes: TAZ1 [YPR140W]

227. MLCL (1-16:1, 2-18:1, 4-16:1):PC (1-18:1, 2-16:1) acyltransferase, mitochondrial membrane (r_2799)
   monolysocardiolipin (1-16:1, 2-18:1, 4-16:1) + phosphatidylcholine (1-18:1, 2-16:1) <-> cardiolipin (1-16:1, 2-18:1, 3-16:1, 4-16:1) + 1-acylglycerophosphocholine (18:1)  (mitochondrial membrane)
   Genes: TAZ1 [YPR140W]

228. MLCL (2-18:1, 3-16:0, 4-16:1):PC (1-18:1, 2-16:1) acyltransferase, mitochondrial membrane (r_2671)
   monolysocardiolipin (2-18:1, 3-16:0, 4-16:1) + phosphatidylcholine (1-18:1, 2-16:1) <-> cardiolipin (1-16:1, 2-18:1, 3-16:0, 4-16:1) + 1-acylglycerophosphocholine (18:1)  (mitochondrial membrane)
   Genes: TAZ1 [YPR140W]

229. MLCL (2-18:1, 3-16:0, 4-16:1):PC (1-16:0, 2-16:1) acyltransferase, mitochondrial membrane (r_2668)
   monolysocardiolipin (2-18:1, 3-16:0, 4-16:1) + phosphatidylcholine (1-16:0, 2-16:1) <-> cardiolipin (1-16:1, 2-18:1, 3-16:0, 4-16:1) + 1-acylglycerophosphocholine (16:0)  (mitochondrial membrane)
   Genes: TAZ1 [YPR140W]